# Biosynthesis of nucleotide sugars - Bacillus sp. Man122
KEGG pathway bacm01250
Organism: Bacillus sp. Man122 (Prokaryotes > Bacteria > Bacilli > Bacillus)
The steps and any description are KEGG's general ones. This genome's genes are matched to them by orthology.
Only part of this genome's gene assignments is listed here.
Class: Pathway map

UDP-GlcNAc biosynthesis, prokaryotes, Fru-6P => UDP-GlcNAc (module M00909, complete in this genome)
Step 1: D-Fructose 6-phosphate => D-Glucosamine 6-phosphate. L-Glutamine + D-Fructose 6-phosphate <=> L-Glutamate + D-Glucosamine 6-phosphate (R00768, EC 2.6.1.16). Catalysed by glutamine---fructose-6-phosphate transaminase (isomerizing): glmS (MAK48_01140).
Step 2: D-Glucosamine 6-phosphate => alpha-D-Glucosamine 1-phosphate. Reaction R02060.
Step 3: alpha-D-Glucosamine 1-phosphate => N-Acetyl-alpha-D-glucosamine 1-phosphate. Acetyl-CoA + alpha-D-Glucosamine 1-phosphate <=> CoA + N-Acetyl-alpha-D-glucosamine 1-phosphate (R05332, EC 2.3.1.157). Catalysed by bifunctional UDP-N-acetylglucosamine pyrophosphorylase / glucosamine-1-phosphate N-acetyltransferase: glmU (MAK48_00310).
Step 4: N-Acetyl-alpha-D-glucosamine 1-phosphate => UDP-N-acetyl-alpha-D-glucosamine. UTP + N-Acetyl-alpha-D-glucosamine 1-phosphate <=> Diphosphate + UDP-N-acetyl-alpha-D-glucosamine (R00416, EC 2.7.7.23). Catalysed by bifunctional UDP-N-acetylglucosamine pyrophosphorylase / glucosamine-1-phosphate N-acetyltransferase: glmU.

Further reactions
* dTDP-glucose => dTDP-4-oxo-6-deoxy-D-glucose. dTDP-glucose <=> dTDP-4-oxo-6-deoxy-D-glucose + H2O (R06513, EC 4.2.1.46). Catalysed by dTDP-glucose 4,6-dehydratase: rfbB (MAK48_19535).
* alpha-D-Glucose 6-phosphate => D-Glucose 1-phosphate. D-Glucose 1-phosphate <=> alpha-D-Glucose 6-phosphate (R00959, EC 5.4.2.2). Catalysed by phosphoglucomutase: pgcA (MAK48_05110).
* UDP-glucose <=> UDP-alpha-D-galactose (R00291, EC 5.1.3.2). Catalysed by UDP-glucose 4-epimerase: galE (MAK48_20070).

Modules complete in this genome
* UDP-Glc biosynthesis, Glc => UDP-Glc (M00549)
* UDP-GlcNAc biosynthesis, prokaryotes, Fru-6P => UDP-GlcNAc (M00909)
* UDP-MurNAc biosynthesis, Fru-6P => UDP-MurNAc (M00995)
